pan_model (felipeg210303/GEMcompare): Amino Acid Metabolism (part 2 of 2)
Organism: an organism or community that the file does not name
315 reactions and 433 genes.

162. Glycine oxidase, EC 1.4.3.19, 1.4.3.3
   Glycine + H2O + O2 => Glyoxylate + Hydrogen peroxide + Ammonium  (cytosol)
   Genes: x (1127)

163. L amino acid ligase  Ser Met
   ATP + L-Methionine + L-Serine => ADP + H+ + Phosphate + Ser Met  (cytosol)
   Genes: x (2882) or x (7488) or x (19594)

164. L amino acid ligase  Thr Met
   ATP + L-Methionine + L-Threonine => ADP + H+ + Phosphate + Thr-Met  (cytosol)
   Genes: x (2882) or x (7488) or x (19594)

165. L amino acid ligase  met met
   ATP + 2 L-Methionine => ADP + H+ + Met-Met + Phosphate  (cytosol)
   Genes: x (2882) or x (7488) or x (19594)

166. L amino acid ligase  met phe
   ATP + L-Methionine + L-Phenylalanine => ADP + H+ + Met-Phe + Phosphate  (cytosol)
   Genes: x (2882) or x (7488) or x (19594)

167. L amino acid ligase  Met Tyr
   ATP + L-Methionine + L-Tyrosine => ADP + H+ + Met-Tyr + Phosphate  (cytosol)
   Genes: x (2882) or x (7488) or x (19594)

168. L amino acid ligase  met his
   ATP + L-Histidine + L-Methionine => ADP + H+ + Met-His + Phosphate  (cytosol)
   Genes: x (2882) or x (7488) or x (19594)

169. Methionine adenosyltransferase, EC 2.5.1.6
   ATP + H2O + L-Methionine => S-Adenosyl-L-methionine + Phosphate + Diphosphate  (cytosol)
   Genes: x (249)

170. Adenosylmethionine decarboxylase, EC 4.1.1.50
   S-Adenosyl-L-methionine + H+ <=> S-Adenosylmethioninamine + CO2  (cytosol)
   Genes: x (557)

171. Spermine synthase, EC 2.5.1.16, 2.5.1.22
   S-Adenosylmethioninamine + Spermidine => 5-Methylthioadenosine + H+ + Spermine  (cytosol)
   Genes: x (457)

172. Spermidine acetyltransferase  spermine
   2 Acetyl-CoA + Spermine => 2 CoA + N1 N12 Diacetylspermine + 2 H+  (cytosol)
   Genes: x (2557) or x (10375) or x (19072)

173. Cytosine 5 methyltransferase, EC 2.1.1.37
   S-Adenosyl-L-methionine + Cytosine <=> 5-Methylcytosine + S-Adenosyl-L-homocysteine + H+  (cytosol)
   Genes: x (4406) or x (9311) or x (13799) or x (18962)

174. 5-methyltetrahydropteroyltriglutamate methyltransferase
   S-Adenosyl-L-homocysteine + H+ + 5 Methyltetrahydropteroyltri L glutamate <=> S-Adenosyl-L-methionine + Tetrahydropteroyltri L glutamate  (cytosol)
   Genes: x (2426)

175. Homocysteine S-methyltransferase, EC 2.1.1, 2.1.1.10
   S-Adenosyl-L-methionine + L-Homocysteine => S-Adenosyl-L-homocysteine + H+ + L-Methionine  (cytosol)
   Genes: x (3003) or x (6218)

176. Leucyl-tRNA synthetase, EC 6.1.1.4
   ATP + L-Leucine + TRNA(Leu) => AMP + L-Leucyl-tRNA(Leu) + Diphosphate  (cytosol)
   Genes: x (585)

177. L amino acid ligase  ser leu
   ATP + L-Leucine + L-Serine => ADP + H+ + Phosphate + Ser Leu  (cytosol)
   Genes: x (2882) or x (7488) or x (19594)

178. L amino acid ligase  Thr Leu
   ATP + L-Leucine + L-Threonine => ADP + H+ + Phosphate + Thr-Leu  (cytosol)
   Genes: x (2882) or x (7488) or x (19594)

179. L amino acid ligase  ser his
   ATP + L-Histidine + L-Serine => ADP + H+ + Phosphate + Ser His  (cytosol)
   Genes: x (2882) or x (7488) or x (19594)

180. histidinol dehydrogenase (EC 1.1.1.23)
   H2O + L-Histidinal|L-histidinal + NAD+ <=> 2 H+ + L-Histidine + NADH  (cytosol)
   Genes: x (1002)

181. histidinol dehydrogenase (EC 1.1.1.23)
   L-Histidinol + NAD+ <=> H+ + L-Histidinal|L-histidinal + NADH  (cytosol)
   Genes: x (1002)

182. L-Ornithine:2-oxo-acidaminotransferase
   2-Oxoacid + Ornithine => L-Aminoacid | L-2-Aminoacid + L-Glutamate 5-semialdehyde  (cytosol)
   Genes: x (322)

183. Arginase (EC 3.5.3.1)
   L-Arginine + H2O <=> Ornithine + Urea  (cytosol)
   Genes: x (1767)

184. Urease, EC 3.5.1.5
   H2O + 2 H+ + Urea => CO2 + 2 Ammonium  (cytosol)
   Genes: (x (3514) or x (4233)) and (x (1104)) and (x (3150) or x (5531))

185. Valyl-tRNA synthetase, EC 6.1.1.9
   ATP + TRNA(Val) + L-Valine => AMP + Diphosphate + L-Valyl-tRNA(Val)  (cytosol)
   Genes: x (548)

186. L amino acid ligase  Ser Val
   ATP + L-Serine + L-Valine => ADP + H+ + Phosphate + Ser Val  (cytosol)
   Genes: x (2882) or x (7488) or x (19594)

187. Succinate-semialdehyde dehydrogenase (NADP), EC 1.2.1.16, 1.2.1.79
   H2O + NADP+ + Succinic semialdehyde => 2 H+ + NADPH + Succinate  (cytosol)
   Genes: x (53) or x (694) or x (1360) or x (1664) or x (2654) or x (2990) or x (3031) or x (3615) or x (4012) or x (6387) or x (8210) or x (13063) or x (13065) or x (15083) or x (15087) or x (15094)

188. Cystathionine gamma-synthase (EC 2.5.1.48)
   Cystathionine|L-Cystathionine|cystathionine + H+ + Succinate <=> L-Cysteine + O-Succinyl-L-homoserine  (cytosol)
   Genes: x (108) or x (14283)

189. Homoserine O-succinyltransferase, EC 2.3.1.46
   L-Homoserine + Succinyl-CoA <=> CoA + O-Succinyl-L-homoserine  (cytosol)
   Genes: x (3349) or x (4669) or x (19455) or x (19456)

190. O succinylhomoserine lyase  H2S, EC 2.5.1.-, 2.5.1.48
   Hydrogen sulfide + O-Succinyl-L-homoserine => L-Homocysteine + Succinate  (cytosol)
   Genes: x (108) or x (756) or x (1067) or x (7628) or x (9896) or x (9921) or x (13930) or x (14283) or x (14566)

191. Homocysteine Methyltransferase, EC 2.1.1.10
   L-Homocysteine + S-Methyl-L-methionine => H+ + 2 L-Methionine  (cytosol)
   Genes: x (3003) or x (6218)

192. Cystathionine beta-synthase (EC 4.2.1.22)
   L-Homocysteine + L-Serine <=> Cystathionine|L-Cystathionine|cystathionine + H2O  (cytosol)
   Genes: x (2998) or x (6234)

193. Cystathionine gamma-lyase (EC 4.4.1.1)
   Cystathionine|L-Cystathionine|cystathionine + H2O => 2-Oxobutanoate + L-Cysteine + Ammonium  (cytosol)
   Genes: x (756)

194. Cystathionine beta-lyase (EC 4.4.1.8)
   Cystathionine|L-Cystathionine|cystathionine + H2O => L-Homocysteine + Ammonium + Pyruvate  (cytosol)
   Genes: x (1067) or x (13930)

195. 5-methyltetrahydropteroyltriglutamate--homocysteine methyltransferase (EC 2.1.1.14)
   5-Methyltetrahydropteroyltri-L-glutamate + L-Homocysteine => L-Methionine + Tetrahydropteroyltri-L-glutamate  (cytosol)
   Genes: x (2426)

196. Methionine synthase, EC 2.1.1.13
   5-Methyltetrahydrofolate + L-Homocysteine => H+ + L-Methionine + 5,6,7,8-Tetrahydrofolate  (cytosol)
   Genes: x (2426) or x (9959)

197. GCC2, EC 2.1.2.10
   S aminomethyldihydrolipoamide + 5,6,7,8-Tetrahydrofolate => Dihydrolipoamide + 5,10-Methylenetetrahydrofolate + Ammonium  (cytosol)
   Genes: x (201)

198. Glutaryl-CoA:dihydrolipoamideS-succinyltransferase
   Dihydrolipoamide + Glutaryl-CoA <=> [Dihydrolipoyllysine-residuesuccinyltransferase]S-glutaryldihydrolipoyllysine + CoA  (cytosol)
   Genes: x (2887) or x (7091)

199. 2-Oxoadipate:lipoamde2-oxidoreductase(decarboxylatingandacceptor-succinylating)
   2-Oxoadipate + Lipoamide <=> [Dihydrolipoyllysine-residuesuccinyltransferase]S-glutaryldihydrolipoyllysine + CO2  (cytosol)
   Genes: x (2775)

200. Dihydrolipoamide acyltransferase component of branched-chain alpha-keto acid dehydrogenase complex (EC 2.3.1.168)
   2-Methylbutanoyl-CoA + Dihydrolipoamide <=> CoA + [Dihydrolipoyllysine-residue (2-methylpropanoyl)transferase] S-(2-methylbutanoyl)dihydrolipoyllysine|S-(2-Methylbutanoyl)-dihydr... <Preview truncated at 128 characters>  (cytosol)
   Genes: x (2821)

201. Dihydrolipoamide acyltransferase component of branched-chain alpha-keto acid dehydrogenase complex (EC 2.3.1.168)
   Dihydrolipoamide + Isovaleryl-CoA <=> CoA + [Dihydrolipoyllysine-residue (2-methylpropanoyl)transferase] S-(3-methylbutanoyl)dihydrolipoyllysine|S-(3-Methylbutanoyl)-dihydr... <Preview truncated at 128 characters>  (cytosol)
   Genes: x (2821)

202. Glycine cleavage complex, EC 2.1.2.10
   S Aminomethyldihydrolipoylprotein + 5,6,7,8-Tetrahydrofolate => Dihydrolipolprotein + 5,10-Methylenetetrahydrofolate + Ammonium  (cytosol)
   Genes: x (201)

203. Glycine-cleavage complex, EC 1.8.1.4
   Dihydrolipolprotein + NAD+ => H+ + Lipoylprotein + NADH  (cytosol)
   Genes: (x (529) or x (2256) or x (3620) or x (4310) or x (4988) or x (11092)) or (x (529) or x (2256) or x (3620) or x (4310) or x (4988) or x (11092) or x (14446))

204. [protein]-S8-aminomethyldihydrolipoyllysine:tetrahydrofolateaminomethyltransferase(ammonia-forming)
   [Protein]-S8-aminomethyldihydrolipoyllysine + 5,6,7,8-Tetrahydrofolate => Dihydrolipoylprotein + 5,10-Methylenetetrahydrofolate + Ammonium  (cytosol)
   Genes: x (201)

205. Cystathionine beta synthase, EC 4.2.1.22
   L-Homocysteine + L-Serine => L-Cystathionine + H2O  (cytosol)
   Genes: x (1391) or x (1739) or x (2998) or x (6234)

206. Cystathionine b-lyase, EC 4.4.1.8
   L-Cystathionine + H2O => L-Homocysteine + Ammonium + Pyruvate  (cytosol)
   Genes: x (108) or x (756) or x (1067) or x (7628) or x (9896) or x (9921) or x (13930) or x (14283) or x (14566)

207. O succinylhomoserine lyase  methanethiol, EC 4.2.99.9
   Methanethiol + O-Succinyl-L-homoserine => H+ + L-Methionine + Succinate  (cytosol)
   Genes: x (108) or x (756) or x (1067) or x (7628) or x (9896) or x (9921) or x (13930) or x (14283) or x (14566)

208. O succinylhomoserine lyase  elimination   reversible, EC 2.5.1.48, 4.2.99.9, 4.3.1
   H2O + O-Succinyl-L-homoserine => 2-Oxobutanoate + H+ + Ammonium + Succinate  (cytosol)
   Genes: x (108) or x (756) or x (1067) or x (7628) or x (9896) or x (9921) or x (13930) or x (14283) or x (14566)

209. Succinate-semialdehyde dehydrogenase (NAD), EC 1.2.1.16, 1.2.1.24
   H2O + NAD+ + Succinic semialdehyde => 2 H+ + NADH + Succinate  (cytosol)
   Genes: x (53) or x (2654) or x (8210)

210. Phosphoserine phosphatase (L-serine), EC 3.1.3.3
   H2O + O-Phospho-L-serine => Phosphate + L-Serine  (cytosol)
   Genes: x (1468)

211. L-serinehydro-lyase, EC 4.3.1.17
   L-Serine => Dehydroalanine + H2O  (cytosol)
   Genes: (x (1540)) and (x (448))

212. Aminoglycoside 6-adenylyltransferase (EC 2.7.7.-)
   ATP + H+ + L-Serine => Diphosphate + (L-Seryl)adenylate  (cytosol)
   Genes: x (4392)

213. L amino acid ligase  Ser Ile
   ATP + L-Isoleucine + L-Serine => ADP + H+ + Phosphate + Ser Ile  (cytosol)
   Genes: x (2882) or x (7488) or x (19594)

214. L amino acid  ser phe
   ATP + L-Phenylalanine + L-Serine => ADP + H+ + Phosphate + Ser Phe  (cytosol)
   Genes: x (2882) or x (7488) or x (19594)

215. L amino acid ligase  Ser Tyr
   ATP + L-Serine + L-Tyrosine => ADP + H+ + Phosphate + Ser Tyr  (cytosol)
   Genes: x (2882) or x (7488) or x (19594)

216. L amino acid ligase  Ser Ser
   ATP + 2 L-Serine => ADP + H+ + Phosphate + Ser Ser  (cytosol)
   Genes: x (2882) or x (7488) or x (19594)

217. Serine O-acetyltransferase, EC 2.3.1.30
   Acetyl-CoA + L-Serine <=> O-Acetyl-L-serine + CoA  (cytosol)
   Genes: x (2276) or x (10485)

218. O-acetyl-L-serine sulfhydrylase, EC 2.5.1.47
   O-Acetyl-L-serine + Thiosulfate => Acetate + S-Sulfo-L-cysteine  (cytosol)
   Genes: (x (1391) or x (1739) or x (2998) or x (6234) or x (11629)) or (x (108) or x (756) or x (1067) or x (7628) or x (9896) or x (9921) or x (13930) or x (14283) or x (14566))

219. Seryl-tRNA synthetase, EC 6.1.1.11
   ATP + L-Serine + TRNA(Ser) => AMP + Diphosphate + L-Seryl-tRNA(Ser)  (cytosol)
   Genes: x (2078) or x (14267) or x (18665) or x (18666)

220. Seryl-tRNA synthetase (selenocystein), EC 6.1.1.11
   ATP + L-Serine + TRNA(SeCys) => AMP + Diphosphate + L-Seryl-tRNA(Sec)  (cytosol)
   Genes: x (2078) or x (14267) or x (18665) or x (18666)

221. Tryptophan synthase (indole), EC 4.2.1.122, 4.2.1.20
   Indole + L-Serine => H2O + L-Tryptophan  (cytosol)
   Genes: (x (1564) or x (8371)) and (x (1910) or x (8372) or x (13937))

222. L-serine deaminase, EC 4.3.1.15, 4.3.1.17, 4.3.1.19
   L-Serine => Ammonium + Pyruvate  (cytosol)
   Genes: (x (1540)) and (x (448))

223. D-alanine aminotransferase (EC 2.6.1.21) (D-aspartate aminotransferase) (D-amino acid aminotransferase) (D-amino acid transamina... <Preview truncated at 128 characters>
   4-Hydroxy-2-oxoglutarate|4-Hydroxy-2-oxoglutaric acid|D-4-Hydroxy-2-oxoglutarate + D-Aspartate <=> 4-Hydroxy-L-glutamate + Oxaloacetate  (cytosol)
   Genes: x (1292) or x (19917)

224. Delta-1-pyrroline-5-carboxylate dehydrogenase (EC 1.5.1.12)
   4-Hydroxy-L-glutamate + 2 H+ + NADH <=> H2O + L-4-Hydroxyglutamate semialdehyde|L-4-Hydroxyglutamatesemialdehyde + NAD+  (cytosol)
   Genes: (x (829)) or (x (3067) or x (6009))

225. Dihydroxy acid dehydratase  2 3 dihydroxy 3 methylpentanoate
   (R)-2,3-Dihydroxy-3-methylpentanoate => R 2 Oxo 3 methylpentanoate + H2O  (cytosol)
   Genes: x (483) or x (10210) or x (15712)

226. Isoleucine dehydrogenase, EC 1.4.1.20, 1.4.1.9
   H2O + L-Isoleucine + NAD+ <=> R 2 Oxo 3 methylpentanoate + H+ + NADH + Ammonium  (cytosol)
   Genes: x (423)

227. Phosphoadenylyl-sulfate reductase (thioredoxin), EC 1.8.4.8
   3-Phosphoadenylyl sulfate + Reduced thioredoxin => 2 H+ + Adenosine 3,5-bisphosphate + Sulfite + Oxidized thioredoxin  (cytosol)
   Genes: x (1538) or x (3154) or x (7222)

228. 1 2 dihydroxy 3 keto 5 methylthiopentene dioxygenase  3 methylthiopropionate
   1 2 dihydroxy 3 keto 5 methylthiopentene + O2 => 3 Methylthiopropionate + Carbon monoxide + Formate  (cytosol)
   Genes: x (1072)

229. Spermidine acetyltransferase, EC 2.3.1.57
   Acetyl-CoA + Spermidine => N1-Acetylspermidine + CoA + H+  (cytosol)
   Genes: x (2557) or x (10375) or x (19072)

230. Alanyl aminopeptidase (cys-gly), EC 3.4.11.1, 3.4.11.2, 3.4.11.23
   Cys Gly + H2O => L-Cysteine + Glycine  (cytosol)
   Genes: x (1399)

231. Aminopeptidase (pro-gly)
   H2O + L-Prolinylglycine => Glycine + L-Proline  (cytosol)
   Genes: x (1399)

232. GUANIDINOBUTANAMIDE-NH3-RXN, EC 3.5.1.4
   4 Guanidinobutanamide + H2O => 4 Guanidinobutanoate + Ammonium  (cytosol)
   Genes: x (1337)

233. Amidase, EC 3.5.1.4
   H2O + Indole 3 acetamide => Indole 3 acetate + Ammonium  (cytosol)
   Genes: x (1337)

234. Amidase, EC 3.5.1.4
   Acetamide + H2O => Acetate + Ammonium  (cytosol)
   Genes: x (1337)

235. 3 hydroxyisobutyryl CoA hydrolase, EC 3.1.2.4
   H2O + S 3 Hydroxyisobutyryl CoA => 3-Hydroxy-2-methylpropanoate + CoA + 2 H+  (cytosol)
   Genes: x (1866) or x (14055)

236. 3 hydroxyisobutyrate dehydrogenase
   3-Hydroxy-2-methylpropanoate + NAD+ => 2-Methyl-3-oxopropanoate + H+ + NADH  (cytosol)
   Genes: x (120) or x (2742) or x (7058)

237. Methylmalonate semialdehyde dehydrogenase, EC 1.2.1.27
   2-Methyl-3-oxopropanoate + CoA + NAD+ => CO2 + NADH + Propanoyl-CoA  (cytosol)
   Genes: x (53) or x (694) or x (829) or x (1360) or x (1664) or x (2654) or x (2990) or x (3067) or x (6009) or x (6387) or x (8210) or x (13063) or x (13065) or x (15083) or x (15087) or x (15094)

238. 5 deoxyribos 5 ylhomocysteinase, EC 4.4.1.21
   H2O + S-Ribosyl-L-homocysteine => L-Homocysteine + D-Ribose  (cytosol)
   Genes: GAP

239. Sulfinoalanine decarboxylase, EC 4.1.1.15, 4.1.1.29
   L-Cysteate => CO2 + Taurine  (cytosol)
   Genes: GAP

240. Methylmalonyl-CoA epimerase, EC 5.1.99.1
   (R)-Methylmalonyl-CoA <=> (S)-Methylmalonyl-CoA  (cytosol)
   Genes: x (972)

241. 3-hydroxy-1-pyrroline-5-carboxylate dehydrogenase, EC 1.5.1.12
   L 1 Pyrroline 3 hydroxy 5 carboxylate + 2 H2O + NAD+ => 4-Hydroxy-L-glutamate + 2 H+ + NADH  (cytosol)
   Genes: x (829) or x (1360) or x (1664) or x (2654) or x (2990) or x (3067) or x (6009) or x (6387) or x (8210) or x (11650) or x (13063) or x (13065) or x (15083) or x (15094)

242. D alanyl aminopeptidase, EC 3.4.13.22
   D-Alanyl-D-alanine + H2O => 2 D-Alanine  (extracellular space)
   Genes: x (775)

243. Isoleucyl-tRNA synthetase, EC 6.1.1.5
   ATP + L-Isoleucine + TRNA(Ile) => AMP + L-Isoleucyl-tRNA(Ile) + Diphosphate  (cytosol)
   Genes: x (678)

244. S-ribosylhomocysteine cleavage enzyme, EC 4.4.1.21
   S-Ribosyl-L-homocysteine => 4,5-dihydroxy-2,3-pentanedione + L-Homocysteine  (cytosol)
   Genes: x (677)

245. Methylmalonate-semialdehyde dehydrogenase (propanol), EC 1.2.1.87
   CoA + NAD+ + Propanal => H+ + NADH + Propanoyl-CoA  (cytosol)
   Genes: x (53) or x (694) or x (829) or x (1360) or x (1664) or x (2654) or x (2990) or x (3067) or x (6009) or x (6387) or x (8210) or x (13063) or x (13065) or x (15083) or x (15087) or x (15094)

246. Methylmalonate-semialdehyde dehydrogenase (malonic semialdehyde), EC 1.2.1, 1.2.1.18, 1.2.1.27
   CoA + Malonate semialdehyde + NAD+ => Acetyl-CoA + CO2 + NADH  (cytosol)
   Genes: x (53) or x (694) or x (829) or x (1360) or x (1664) or x (2654) or x (2990) or x (3067) or x (6009) or x (6387) or x (8210) or x (13063) or x (13065) or x (15083) or x (15087) or x (15094)

247. Putative phosphinothricin acetyltransferase ywnh (PPT N-acetyltransferase) (EC 2.3.1.183)
   Acetyl-CoA + Demethylphosphinothricin|(2S)-2-Amino-4-(hydroxyphosphinyl)butanoic acid => CoA + N-Acetyldemethylphosphinothricin|N-Adpt  (cytosol)
   Genes: x (1963)

248. Putative phosphinothricin acetyltransferase ywnh (PPT N-acetyltransferase) (EC 2.3.1.183)
   Acetyl-CoA + Glufosinate|Phosphinothricin|2-Amino-4-(hydroxymethylphosphinyl)butanoic acid <=> CoA + N-Acetylphosphinothricin|L-N-Acetylphosphinothricin|N-Acetyl-L-Glufosinate|N-Acetylphinothricin  (cytosol)
   Genes: x (1963)

249. Methylmalonate semialdehyde dehydrogenase  acylating
   CoA + S Methylmalonate semialdehyde + NAD+ => CO2 + NADH + Propanoyl-CoA  (cytosol)
   Genes: x (53) or x (694) or x (829) or x (1360) or x (1664) or x (2654) or x (2990) or x (3067) or x (6009) or x (6387) or x (8210) or x (13063) or x (13065) or x (15083) or x (15087) or x (15094)

250. Succinylglutamic semialdehyde dehydrogenase, EC 1.2.1.71
   H2O + NAD+ + N2-Succinyl-L-glutamate 5-semialdehyde => 2 H+ + NADH + N2-Succinyl-L-glutamate  (cytosol)
   Genes: x (53) or x (2990) or x (6387)

251. Dihydroxy-acid dehydratase (2,3-dihydroxy-3-methylbutanoate), EC 4.2.1.9
   (R)-2,3-Dihydroxy-3-methylbutanoate => 3-Methyl-2-oxobutanoate + H2O  (cytosol)
   Genes: x (483) or x (10210) or x (15712)

252. 3-deoxy-D-arabino-heptulosonate 7-phosphate synthetase, EC 2.5.1.54
   D-Erythrose 4-phosphate + H2O + Phosphoenolpyruvate => 2-Dehydro-3-deoxy-D-arabino-heptonate 7-phosphate + Phosphate  (cytosol)
   Genes: x (478)

253. 3-dehydroquinate synthase, EC 4.2.3.4
   2-Dehydro-3-deoxy-D-arabino-heptonate 7-phosphate => 3-Dehydroquinate + Phosphate  (cytosol)
   Genes: x (1144) or x (19691)

254. 3-dehydroquinate dehydratase, irreversible, EC 4.2.1.10
   3-Dehydroquinate <=> 3-Dehydroshikimate + H2O  (cytosol)
   Genes: x (880) or x (1376)

255. Shikimate dehydrogenase, EC 1.1.1.25, 1.1.1.282
   3-Dehydroshikimate + H+ + NADPH <=> NADP+ + Shikimate  (cytosol)
   Genes: x (1594) or x (20261) or x (20262)

256. Shikimate kinase, EC 2.7.1.71
   ATP + Shikimate => ADP + H+ + Shikimate 5-phosphate  (cytosol)
   Genes: (x (3168) or x (5461)) or strain_GAP (489)

257. 3-phosphoshikimate 1-carboxyvinyltransferase, EC 2.5.1.19
   Phosphoenolpyruvate + Shikimate 5-phosphate <=> 5-O-(1-Carboxyvinyl)-3-phosphoshikimate + Phosphate  (cytosol)
   Genes: x (1909) or x (13936)

258. Chorismate synthase, EC 4.2.3.5
   5-O-(1-Carboxyvinyl)-3-phosphoshikimate => Chorismate + Phosphate  (cytosol)
   Genes: x (1236)

259. Chorismate mutase, EC 5.4.99.5
   Chorismate => Prephenate  (cytosol)
   Genes: (x (1566)) or (x (2308)) or (x (478))

260. Prephenate dehydratase, EC 1.3.1.12
   NAD+ + Prephenate => 3-(4-Hydroxyphenyl)pyruvate + CO2 + NADH  (cytosol)
   Genes: x (1562)

261. Prephenate dehydratase, EC 4.2.1.51, 4.2.1.91
   H+ + Prephenate => CO2 + H2O + Phenylpyruvate  (cytosol)
   Genes: (x (2347) or x (19850)) or strain_GAP (176) or strain_GAP (440) or strain_GAP (442) or strain_GAP (443)

262. Phosphoglycerate dehydrogenase, EC 1.1.1.95
   3-Phospho-D-glycerate + NAD+ <=> 3-Phosphohydroxypyruvate + H+ + NADH  (cytosol)
   Genes: x (475)

263. 4-hydroxyphenylacetate 3-monooxygenase (EC 1.14.13.3), EC 1.14.14.9
   3-Hydroxyphenylacetate + H+ + NADH + O2 => 3,4-Dihydroxyphenylacetate|3,4-Dihydroxyphenylacetic acid|3,4-Dihydroxyphenyl acetate|3,4-Dihydroxyphenyl acetic acid|Homoprotoc... <Preview truncated at 128 characters> + H2O + NAD+  (cytosol)
   Genes: x (3636) or x (4099)

264. Succinyl-diaminopimelate desuccinylase, EC 3.5.1.18
   H2O + N-Succinyl-LL-2,6-diaminoheptanedioate => LL-2,6-Diaminoheptanedioate + Succinate  (cytosol)
   Genes: x (3526) or x (4185) or x (19683)

265. Tyrosyl-tRNA synthetase, EC 6.1.1.1
   ATP + TRNA(Tyr) + L-Tyrosine => AMP + Diphosphate + L-Tyrosyl-tRNA(Tyr)  (cytosol)
   Genes: x (3491) or x (4548) or x (5711)

266. 3-hydroxyadipyl-CoA dehydrogenase
   (3S)-3-Hydroxyadipyl-CoA => Hydrogen + 3-Oxoadipyl-CoA  (cytosol)
   Genes: (x (3144) or x (6574) or x (7054) or x (8341)) and (x (1866) or x (2177) or x (20035))

267. Glutamyl-tRNA reductase, EC 1.2.1.70
   L-Glutamyl-tRNA(Glu) + H+ + NADPH => L-Glutamate 1-semialdehyde + NADP+ + TRNA (Glu)  (cytosol)
   Genes: x (3) or x (14127)

268. Betaine aldehyde dehydrogenase (EC 1.2.1.8)
   Betaine aldehyde + H2O + NAD+ => Glycine betaine + 2 H+ + NADH  (cytosol)
   Genes: x (2990) or x (6387)

269. Glycerate kinase, EC 2.7.1.165, 2.7.1.31
   ATP + (R)-Glycerate => D-Glycerate 2-phosphate + ADP + H+  (cytosol)
   Genes: x (2976) or x (6150)

270. 3-isopropylmalate dehydratase, EC 4.2.1.33
   3-Carboxy-2-hydroxy-4-methylpentanoate <=> 2-Isopropylmaleate + H2O  (cytosol)
   Genes: (x (2348) or x (9396) or x (19852) or x (19853)) and (x (1600) or x (20270))

271. 3-isopropylmalate dehydrogenase, EC 1.1.1.85
   3-Carboxy-2-hydroxy-4-methylpentanoate + NAD+ => 3-Carboxy-4-methyl-2-oxopentanoate + H+ + NADH  (cytosol)
   Genes: x (2279) or x (2945) or x (6525) or x (9984) or x (10492) or x (20032)

272. (2R,3S)-3-isopropylmalate:NAD+oxidoreductase
   3-Carboxy-2-hydroxy-4-methylpentanoate + NAD+ => 4-Methyl-2-oxopentanoate + CO2 + H+ + NADH  (cytosol)
   Genes: x (2279) or x (10492) or x (20032)

273. Phenylalanyl-tRNA synthetase, EC 6.1.1.20
   ATP + L-Phenylalanine + TRNA(Phe) => AMP + L-Phenylalanyl-tRNA(Phe) + Diphosphate  (cytosol)
   Genes: (x (2201) or x (12149)) and (x (18))

274. Aminopeptidase
   Gly-Asn + H2O => L-Asparagine + Glycine  (cytosol)
   Genes: x (199) or x (1666) or x (16806)

275. Aminopeptidase
   Gly-Asp + H2O => L-Aspartate + Glycine  (cytosol)
   Genes: x (199) or x (1666) or x (16806)

276. Aminopeptidase
   H2O + Proline-histidine-glutamine tripeptide => L-Glutamate + L-Histidine + L-Proline  (cytosol)
   Genes: x (199) or x (1666) or x (16806)

277. Aminopeptidase
   H2O + Lysine-glutamine-glycine tripeptide => L-Glutamate + Glycine + L-Lysine  (cytosol)
   Genes: x (199) or x (1666) or x (16806)

278. Aminopeptidase
   Glycine-glycine-glutamine tripeptide + H2O => L-Glutamine + 2 Glycine  (cytosol)
   Genes: x (199) or x (1666) or x (16806)

279. Aminopeptidase
   H2O + Serine-glutamine-glycine tripeptide => L-Glutamate + Glycine + L-Serine  (cytosol)
   Genes: x (199) or x (1666) or x (16806)

280. Aminopeptidase
   Gly-Glu + H2O => L-Glutamate + Glycine  (cytosol)
   Genes: x (199) or x (1666) or x (16806)

281. Aminopeptidase
   Ala L asp L + H2O => L-Alanine + L-Aspartate  (cytosol)
   Genes: x (199) or x (1666) or x (16806)

282. Aminopeptidase
   Ala-Gln + H2O => L-Alanine + L-Glutamine  (cytosol)
   Genes: x (199) or x (1666) or x (16806)

283. Aminopeptidase
   Ala L glu L + H2O => L-Alanine + L-Glutamate  (cytosol)
   Genes: x (199) or x (1666) or x (16806)

284. Aminopeptidase
   Ala-L-Thr-L + H2O => L-Alanine + L-Threonine  (cytosol)
   Genes: x (199) or x (1666) or x (16806)

285. Threonyl-tRNA synthetase, EC 6.1.1.3
   ATP + L-Threonine + TRNA(Thr) => AMP + Diphosphate + L-Threonyl-tRNA(Thr)  (cytosol)
   Genes: x (523) or x (3503) or x (4239)

286. L-threonine deaminase, EC 4.3.1.19
   L-Threonine => 2-Oxobutanoate + Ammonium  (cytosol)
   Genes: x (3549) or x (4137) or x (19690)

287. L amino acid ligase  Thr Thr
   ATP + 2 L-Threonine => ADP + H+ + Phosphate + Thr-Thr  (cytosol)
   Genes: x (2882) or x (7488) or x (19594)

288. L amino acid ligase  Thr Phe
   ATP + L-Phenylalanine + L-Threonine => ADP + H+ + Phosphate + Thr-Phe  (cytosol)
   Genes: x (2882) or x (7488) or x (19594)

289. L-threonine dehydrogenase, EC 1.1.1.103
   NAD+ + L-Threonine => L-2-Amino-3-oxobutanoate + H+ + NADH  (cytosol)
   Genes: x (158) or x (893) or x (959) or x (16936)

290. ATP:L-threonyl,bicarbonateadenylyltransferase
   ATP + H+ + Bicarbonate + L-Threonine => H2O + L-Threonylcarbamoyladenylate + Diphosphate  (cytosol)
   Genes: x (1278)

291. Aminopeptidase
   Gly-Pro + H2O => Glycine + H+ + L-Proline  (cytosol)
   Genes: x (199) or x (1666) or x (16806)

292. Aminopeptidase
   H2O + H+ + Met-Ala => L-Alanine + L-Methionine  (cytosol)
   Genes: x (199) or x (1666) or x (16806)

293. Methylglutaconyl-CoA hydratase (EC 4.2.1.18)
   Hydroxymethylglutaryl CoA => 3-Methylglutaconyl-CoA|trans-3-Methylglutaconyl-CoA|3-methylglutaconyl-CoA + H2O  (cytosol)
   Genes: x (1866)

294. 3-hydroxyacyl-CoA dehydratase (3-hydroxyisobutyryl-CoA) (mitochondria), EC 4.2.1.17
   2-Methylprop-2-enoyl-CoA + H2O => (S)-3-Hydroxyisobutyryl-CoA  (cytosol)
   Genes: (x (1866) or x (2177) or x (20035)) or (x (1866) or x (2177) or x (14055) or x (20035))

295. Nitrite Reductase (NADH), EC 1.7.1.15, 1.7.1.4
   5 H+ + 3 NADH + Nitrite => 2 H2O + 3 NAD+ + Ammonium  (cytosol)
   Genes: (x (1681) or x (2211) or x (8571) or x (12186)) and (x (1461))

296. Gamma glutamyltransferase, EC 3.4.19, 3.4.19.13
   Reduced glutathione + H2O => Cys Gly + L-Glutamate  (extracellular space)
   Genes: x (165) or x (3368) or x (4634)

297. 5 carboxymethyl 2 hydroxymuconate delta isomerase, EC 5.3.3.10
   5-Carboxymethyl-2-hydroxymuconate => 5-Carboxy-2-oxohept-3-enedioate  (cytosol)
   Genes: x (15091)

298. Phosphoserine phosphatase  D serine, EC 3.1.3.3
   H2O + D-O-Phosphoserine => Phosphate + D-Serine  (cytosol)
   Genes: x (1468)

299. D-serine deaminase, EC 4.3.1.18
   D-Serine => Ammonium + Pyruvate  (cytosol)
   Genes: x (2957) or x (6511)

300. D-serine dehydrogenase
   NADP+ + D-Serine <=> 2-Aminomalonate semialdehyde + H+ + NADPH  (cytosol)
   Genes: x (16952) or x (16955)

301. ATP phosphoribosyltransferase, EC 2.4.2.17
   ATP + 5-Phospho-alpha-D-ribose 1-diphosphate <=> Diphosphate + 1-(5-Phosphoribosyl)-ATP  (cytosol)
   Genes: x (1406) or x (20048)

302. Phosphoribosyl-ATP pyrophosphatase, EC 3.6.1.31
   H2O + 1-(5-Phosphoribosyl)-ATP => H+ + Diphosphate + 1-(5-Phosphoribosyl)-AMP  (cytosol)
   Genes: (x (1933)) or strain_GAP (489) or strain_GAP (123)

303. Phosphoribosyl AMP cyclohydrolase, EC 3.5.4.19
   H2O + H+ + 1-(5-Phosphoribosyl)-AMP => 1-(5-Phosphoribosyl)-5-[(5-phosphoribosylamino)methylideneamino]imidazole-4-carboxamide  (cytosol)
   Genes: (x (1933)) or strain_GAP (489) or strain_GAP (123)

304. 1-(5-phosphoribosyl)-5-[(5-phosphoribosylamino)methylideneamino)imidazole-4-carboxamide isomerase, EC 5.3.1.16
   1-(5-Phosphoribosyl)-5-[(5-phosphoribosylamino)methylideneamino]imidazole-4-carboxamide <=> 5-[(5-phospho-1-deoxyribulos-1-ylamino)methylideneamino]-1-(5-phosphoribosyl)imidazole-4-carboxamide  (cytosol)
   Genes: x (908)

305. Probable cytosol aminopeptidase (EC 3.4.11.1) (Leucine aminopeptidase) (LAP) (Leucyl aminopeptidase)
   R-S-Cysteinylglycine + H2O => S-Substituted L-cysteine|R-S-Cysteine + Glycine  (cytosol)
   Genes: x (1399)

306. Adenylyl-sulfate kinase, EC 2.7.1.25
   Adenosine 5-phosphosulfate + ATP <=> ADP + H+ + 3-Phosphoadenylyl sulfate  (cytosol)
   Genes: x (138) or x (3244) or x (7494)

307. Formylmethionine deformylase, EC 3.5.1.31
   N Formyl L methionine + H2O => Formate + L-Methionine  (cytosol)
   Genes: x (1345)

308. Aliphatic amidase amiE (EC 3.5.1.4), EC 3.5.1.11
   2-Phenylacetamide + H2O + H+ <=> Ammonium + Phenylacetic acid  (cytosol)
   Genes: x (1337)

309. Aliphatic amidase amiE (EC 3.5.1.4)
   Benzamide + H2O => Benzoate + Ammonium  (cytosol)
   Genes: x (1337)

310. 5-oxo-L-prolineamidohydrolase(ATP-hydrolysing)
   5-Oxoproline|Pyroglutamic acid|5-Pyrrolidone-2-carboxylic acid|Pyroglutamate|5-Oxo-L-proline|L-Pyroglutamic acid|L-5-Pyrrolidone... <Preview truncated at 128 characters> + ATP + 2 H2O => ADP + L-Glutamate + Phosphate  (cytosol)
   Genes: x (1303)

311. Sarcosine oxidase, EC 1.5.3.1
   H2O + O2 + Sarcosine => Formaldehyde + Glycine + Hydrogen peroxide  (cytosol)
   Genes: x (1127)

312. Homoserine kinase, EC 2.7.1.39
   ATP + L-Homoserine => ADP + H+ + O-Phospho-L-homoserine  (cytosol)
   Genes: x (842) or x (17449)

313. Threonine synthase, EC 4.2.3.1
   H2O + O-Phospho-L-homoserine => Phosphate + L-Threonine  (cytosol)
   Genes: x (2652) or x (8003) or x (13214) or x (19461) or x (19462)

314. Homoserine dehydrogenase  NADH   irreversible, EC 1.1.1.3
   L-Aspartate 4-semialdehyde + H+ + NADH <=> L-Homoserine + NAD+  (cytosol)
   Genes: x (2412) or x (9911)

315. Homoserine dehydrogenase (NADPH), EC 1.1.1.3
   L-Homoserine + NADP+ <=> L-Aspartate 4-semialdehyde + H+ + NADPH  (cytosol)
   Genes: x (2412) or x (9911) or x (19867) or x (19868)